AGORA2 Escherichia coli O104 H4 str 11 4632 C2: Transport, periplasmatic (part 4 of 5)
Organism: Escherichia coli O104 H4 str 11 4632 C2
1159 reactions.

693. Glucuronate transport in via proton symport Ketoprofen Glucuronide, periplasmatic
   H+ [periplasm] + Ketoprofen Glucuronide [periplasm] -> H+ [cytosol] + Ketoprofen Glucuronide [cytosol]

694. beta-glucuronidase reaction product export Ketoprofen (2-(3-Benzoylphenyl)Propionic Acid), periplasmatic
   Ketoprofen (2-(3-Benzoylphenyl)Propionic Acid) [cytosol] -> Ketoprofen (2-(3-Benzoylphenyl)Propionic Acid) [periplasm]

695. Ketoprofen (2-(3-Benzoylphenyl)Propionic Acid) diffusion extracellular to periplasm
   Ketoprofen (2-(3-Benzoylphenyl)Propionic Acid) [extracellular space] <-> Ketoprofen (2-(3-Benzoylphenyl)Propionic Acid) [periplasm]

696. potassium diffusion extracellular to periplasm
   potassium [extracellular space] <-> potassium [periplasm]

697. potassium transport via uniport reversible (facilitated diffusion), periplasmatic
   potassium [periplasm] <-> potassium [cytosol]

698. potassium proton antiporter irreversible, periplasmatic
   H+ [periplasm] + potassium [cytosol] -> H+ [cytosol] + potassium [periplasm]

699. Lactulose diffusion extracellular to periplasm
   Lactulose [extracellular space] <-> Lactulose [periplasm]

700. Lactulose transport via proton symport, periplasmatic
   H+ [periplasm] + Lactulose [periplasm] <-> H+ [cytosol] + Lactulose [cytosol]

701. D-lactate diffusion extracellular to periplasm
   D-lactate [extracellular space] <-> D-lactate [periplasm]

702. D-Lactate Transport via Proton Symport, periplasmatic
   H+ [periplasm] + D-lactate [periplasm] <-> H+ [cytosol] + D-lactate [cytosol]

703. L-lactate diffusion extracellular to periplasm
   L-lactate [extracellular space] <-> L-lactate [periplasm]

704. L-Lactate Reversible Transport via Proton Symport, periplasmatic
   H+ [periplasm] + L-lactate [periplasm] <-> H+ [cytosol] + L-lactate [cytosol]

705. Lactose diffusion extracellular to periplasm
   Lactose [extracellular space] <-> Lactose [periplasm]

706. lactose transport via ABC system (import), periplasmatic
   ATP [cytosol] + H2O [cytosol] + Lactose [periplasm] -> ADP [cytosol] + H+ [cytosol] + Lactose [cytosol] + phosphate [cytosol]

707. Lactose transport via proton symport, periplasmatic
   H+ [periplasm] + Lactose [periplasm] <-> H+ [cytosol] + Lactose [cytosol]

708. L-cysteate(1-) diffusion extracellular to periplasm
   L-cysteate(1-) [extracellular space] <-> L-cysteate(1-) [periplasm]

709. L-cysteate transport via ABC system, periplasmatic
   L-cysteate(1-) [periplasm] + ATP [cytosol] + H2O [cytosol] -> L-cysteate(1-) [cytosol] + ADP [cytosol] + H+ [cytosol] + phosphate [cytosol]

710. L-leucine diffusion extracellular to periplasm
   L-leucine [extracellular space] <-> L-leucine [periplasm]

711. L-leucine transport via ABC system, periplasmatic
   ATP [cytosol] + H2O [cytosol] + L-leucine [periplasm] -> ADP [cytosol] + H+ [cytosol] + L-leucine [cytosol] + phosphate [cytosol]

712. L-leucine reversible transport via proton symport, periplasmatic
   H+ [periplasm] + L-leucine [periplasm] <-> H+ [cytosol] + L-leucine [cytosol]

713. Transport of L-Leucine via Sodium Symport, periplasmatic
   L-leucine [periplasm] + Sodium [periplasm] -> L-leucine [cytosol] + Sodium [cytosol]

714. beta-glucuronidase reaction product export Losartan-E3174/ losartan-M6, periplasmatic
   Losartan-E3174/ losartan-M6 [cytosol] -> Losartan-E3174/ losartan-M6 [periplasm]

715. Losartan-E3174/ losartan-M6 diffusion extracellular to periplasm
   Losartan-E3174/ losartan-M6 [extracellular space] <-> Losartan-E3174/ losartan-M6 [periplasm]

716. Losartan-N1-glucuronide diffusion extracellular to periplasm
   Losartan-N1-glucuronide [extracellular space] <-> Losartan-N1-glucuronide [periplasm]

717. Glucuronate transport in via proton symport Losartan-N1-glucuronide, periplasmatic
   H+ [periplasm] + Losartan-N1-glucuronide [periplasm] -> H+ [cytosol] + Losartan-N1-glucuronide [cytosol]

718. Losartan-M4 (glucuronide derivative) diffusion extracellular to periplasm
   Losartan-M4 (glucuronide derivative) [extracellular space] <-> Losartan-M4 (glucuronide derivative) [periplasm]

719. Glucuronate transport in via proton symport Losartan-M4 (glucuronide derivative), periplasmatic
   H+ [periplasm] + Losartan-M4 (glucuronide derivative) [periplasm] -> H+ [cytosol] + Losartan-M4 (glucuronide derivative) [cytosol]

720. Losartan-N2-glucuronide / Losartan-M7 diffusion extracellular to periplasm
   Losartan-N2-glucuronide / Losartan-M7 [extracellular space] <-> Losartan-N2-glucuronide / Losartan-M7 [periplasm]

721. Glucuronate transport in via proton symport Losartan-N2-glucuronide / Losartan-M7, periplasmatic
   H+ [periplasm] + Losartan-N2-glucuronide / Losartan-M7 [periplasm] -> H+ [cytosol] + Losartan-N2-glucuronide / Losartan-M7 [cytosol]

722. beta-glucuronidase reaction product export Losartan, periplasmatic
   Losartan [cytosol] -> Losartan [periplasm]

723. Losartan diffusion extracellular to periplasm
   Losartan [extracellular space] <-> Losartan [periplasm]

724. Glycodeoxycholic Acid diffusion extracellular to periplasm
   Glycodeoxycholic Acid [extracellular space] <-> Glycodeoxycholic Acid [periplasm]

725. Maltohexaose diffusion extracellular to periplasm
   Maltohexaose [extracellular space] <-> Maltohexaose [periplasm]

726. maltohexaose transport via ABC system, periplasmatic
   ATP [cytosol] + H2O [cytosol] + Maltohexaose [periplasm] -> ADP [cytosol] + H+ [cytosol] + Maltohexaose [cytosol] + phosphate [cytosol]

727. maltotriose diffusion extracellular to periplasm
   maltotriose [extracellular space] <-> maltotriose [periplasm]

728. Maltotriose transport via ABC system, periplasmatic, EC 3.6.3
   ATP [cytosol] + H2O [cytosol] + maltotriose [periplasm] -> ADP [cytosol] + H+ [cytosol] + maltotriose [cytosol] + phosphate [cytosol]

729. Maltose diffusion extracellular to periplasm
   Maltose [extracellular space] <-> Maltose [periplasm]

730. maltose transport via ABC system, periplasmatic, EC 3.6.3.19
   ATP [cytosol] + H2O [cytosol] + Maltose [periplasm] -> ADP [cytosol] + H+ [cytosol] + Maltose [cytosol] + phosphate [cytosol]

731. maltose transport via PEP:Pyr PTS, periplasmatic
   Maltose [periplasm] + Phosphoenolpyruvate [cytosol] -> Maltose 6-phosphate [cytosol] + Pyruvate [cytosol]

732. (S)-malate(2-) diffusion extracellular to periplasm
   L-malate [extracellular space] <-> L-malate [periplasm]

733. Malate transport via proton symport (2 H), periplasmatic
   2 H+ [periplasm] + L-malate [periplasm] -> 2 H+ [cytosol] + L-malate [cytosol]

734. L-malate reversible transport via proton symport, periplasmatic
   H+ [periplasm] + L-malate [periplasm] <-> H+ [cytosol] + L-malate [cytosol]

735. D-Mannose 6-phosphate diffusion extracellular to periplasm
   D-Mannose 6-phosphate [extracellular space] <-> D-Mannose 6-phosphate [periplasm]

736. Mannose-6-phosphate transport via phosphate antiport, periplasmatic
   D-Mannose 6-phosphate [periplasm] + 2 phosphate [cytosol] -> D-Mannose 6-phosphate [cytosol] + 2 phosphate [periplasm]

737. mannotriose (beta-1,4) diffusion extracellular to periplasm
   mannotriose (beta-1,4) [extracellular space] <-> mannotriose (beta-1,4) [periplasm]

738. mannotriose transport via ABC transporter, periplasmatic
   ATP [cytosol] + H2O [cytosol] + mannotriose (beta-1,4) [periplasm] -> ADP [cytosol] + H+ [cytosol] + mannotriose (beta-1,4) [cytosol] + phosphate [cytosol]

739. D-Mannose diffusion extracellular to periplasm
   D-Mannose [extracellular space] <-> D-Mannose [periplasm]

740. mannose transport via ABC transporter, periplasmatic
   ATP [cytosol] + H2O [cytosol] + D-Mannose [periplasm] -> ADP [cytosol] + H+ [cytosol] + D-Mannose [cytosol] + phosphate [cytosol]

741. D-mannose transport via PEP:Pyr PTS, periplasmatic
   D-Mannose [periplasm] + Phosphoenolpyruvate [cytosol] -> D-Mannose 6-phosphate [cytosol] + Pyruvate [cytosol]

742. Midazolam-Glucuronide diffusion extracellular to periplasm
   Midazolam-Glucuronide [extracellular space] <-> Midazolam-Glucuronide [periplasm]

743. Glucuronate transport in via proton symport Midazolam-glucuronide, periplasmatic
   H+ [periplasm] + Midazolam-Glucuronide [periplasm] -> H+ [cytosol] + Midazolam-Glucuronide [cytosol]

744. Midazolam Glucuronide diffusion extracellular to periplasm
   Midazolam Glucuronide [extracellular space] <-> Midazolam Glucuronide [periplasm]

745. Glucuronate transport in via proton symport Midazolam Glucuronide, periplasmatic
   H+ [periplasm] + Midazolam Glucuronide [periplasm] -> H+ [cytosol] + Midazolam Glucuronide [cytosol]

746. beta-glucuronidase reaction product export Midazolam, periplasmatic
   Midazolam [cytosol] -> Midazolam [periplasm]

747. Midazolam diffusion extracellular to periplasm
   Midazolam [extracellular space] <-> Midazolam [periplasm]

748. Melibiose diffusion extracellular to periplasm
   Melibiose [extracellular space] <-> Melibiose [periplasm]

749. Melibiose transport in via symport, reversible, periplasmatic
   H+ [periplasm] + Melibiose [periplasm] <-> H+ [cytosol] + Melibiose [cytosol]

750. methanol diffusion extracellular to periplasm
   methanol [extracellular space] <-> methanol [periplasm]

751. Methanol Diffusion, periplasmatic
   methanol [periplasm] <-> methanol [cytosol]

752. L-methionyl-L-alanine diffusion extracellular to periplasm
   L-methionyl-L-alanine [extracellular space] <-> L-methionyl-L-alanine [periplasm]

753. L-methionyl-L-alanine transport via ABC system, periplasmatic
   ATP [cytosol] + H2O [cytosol] + L-methionyl-L-alanine [periplasm] -> ADP [cytosol] + H+ [cytosol] + L-methionyl-L-alanine [cytosol] + phosphate [cytosol]

754. L-methionine-R-sulfoxide diffusion extracellular to periplasm
   L-methionine-R-sulfoxide [extracellular space] <-> L-methionine-R-sulfoxide [periplasm]

755. L-methionine R-oxide transport via ABC system, periplasmatic
   ATP [cytosol] + H2O [cytosol] + L-methionine-R-sulfoxide [periplasm] -> ADP [cytosol] + H+ [cytosol] + L-methionine-R-sulfoxide [cytosol] + phosphate [cytosol]

756. L-Methionine Sulfoxide diffusion extracellular to periplasm
   L-Methionine Sulfoxide [extracellular space] <-> L-Methionine Sulfoxide [periplasm]

757. L-methionine S-oxide transport via ABC system, periplasmatic
   ATP [cytosol] + H2O [cytosol] + L-Methionine Sulfoxide [periplasm] -> ADP [cytosol] + H+ [cytosol] + L-Methionine Sulfoxide [cytosol] + phosphate [cytosol]

758. D-Methionine diffusion extracellular to periplasm
   D-Methionine [extracellular space] <-> D-Methionine [periplasm]

759. D-methionine transport via ABC system, periplasmatic
   ATP [cytosol] + H2O [cytosol] + D-Methionine [periplasm] -> ADP [cytosol] + H+ [cytosol] + D-Methionine [cytosol] + phosphate [cytosol]

760. L-methionine diffusion extracellular to periplasm
   L-methionine [extracellular space] <-> L-methionine [periplasm]

761. magnesium diffusion extracellular to periplasm
   magnesium [extracellular space] <-> magnesium [periplasm]

762. magnesium transport via ABC system, periplasmatic
   ATP [cytosol] + H2O [cytosol] + magnesium [periplasm] -> ADP [cytosol] + H+ [cytosol] + magnesium [cytosol] + phosphate [cytosol]

763. magnesium transport in/out via permease (no H+), periplasmatic
   magnesium [cytosol] <-> magnesium [periplasm]

764. Misonidazole Glucuronide diffusion extracellular to periplasm
   Misonidazole Glucuronide [extracellular space] <-> Misonidazole Glucuronide [periplasm]

765. Glucuronate transport in via proton symport Misonidazole Glucuronide, periplasmatic
   H+ [periplasm] + Misonidazole Glucuronide [periplasm] -> H+ [cytosol] + Misonidazole Glucuronide [cytosol]

766. beta-glucuronidase reaction product export Misonidazole, periplasmatic
   Misonidazole [cytosol] -> Misonidazole [periplasm]

767. Misonidazole diffusion extracellular to periplasm
   Misonidazole [extracellular space] <-> Misonidazole [periplasm]

768. Menaquinone Secretion/ Uptake (Menaquinone 8), periplasmatic
   Menaquinone 8 [cytosol] <-> Menaquinone 8 [periplasm]

769. Menaquinone 8 diffusion extracellular to periplasm
   Menaquinone 8 [extracellular space] <-> Menaquinone 8 [periplasm]

770. Mn2+ diffusion extracellular to periplasm
   Mn2+ [extracellular space] <-> Mn2+ [periplasm]

771. manganese transport in via proton symport, periplasmatic
   H+ [periplasm] + Mn2+ [periplasm] -> H+ [cytosol] + Mn2+ [cytosol]

772. D-Mannitol diffusion extracellular to periplasm
   D-Mannitol [extracellular space] <-> D-Mannitol [periplasm]

773. mannitol transport via PEP:Pyr PTS, periplasmatic
   D-Mannitol [periplasm] + Phosphoenolpyruvate [cytosol] -> D-Mannitol 1-phosphate [cytosol] + Pyruvate [cytosol]

774. 3-(n-Morpholino)Propanesulfonic Acid diffusion extracellular to periplasm
   3-(n-Morpholino)Propanesulfonic Acid [extracellular space] <-> 3-(n-Morpholino)Propanesulfonic Acid [periplasm]

775. MOPS transport via ABC system, periplasmatic
   ATP [cytosol] + H2O [cytosol] + 3-(n-Morpholino)Propanesulfonic Acid [periplasm] -> ADP [cytosol] + H+ [cytosol] + 3-(n-Morpholino)Propanesulfonic Acid [cytosol] + phosphate [cytosol]

776. Menaquinone 7 secretion, periplasmatic
   Menaquinone 7 [cytosol] -> Menaquinone 7 [periplasm]

777. Menaquinone 7 diffusion extracellular to periplasm
   Menaquinone 7 [extracellular space] <-> Menaquinone 7 [periplasm]

778. Morphine 3-Glucuronide diffusion extracellular to periplasm
   Morphine 3-Glucuronide [extracellular space] <-> Morphine 3-Glucuronide [periplasm]

779. Glucuronate transport in via proton symport Morphine 3-Glucuronide, periplasmatic
   H+ [periplasm] + Morphine 3-Glucuronide [periplasm] -> H+ [cytosol] + Morphine 3-Glucuronide [cytosol]

780. Morphine 6-Glucuronide diffusion extracellular to periplasm
   Morphine 6-Glucuronide [extracellular space] <-> Morphine 6-Glucuronide [periplasm]

781. Glucuronate transport in via proton symport Morphine 6-Glucuronide, periplasmatic
   H+ [periplasm] + Morphine 6-Glucuronide [periplasm] -> H+ [cytosol] + Morphine 6-Glucuronide [cytosol]

782. beta-glucuronidase reaction product export Morphine, periplasmatic
   Morphine [cytosol] -> Morphine [periplasm]

783. Morphine diffusion extracellular to periplasm
   Morphine [extracellular space] <-> Morphine [periplasm]

784. methanesulfonate diffusion extracellular to periplasm
   methanesulfonate [extracellular space] <-> methanesulfonate [periplasm]

785. methanesulfonate transport via ABC system (periplasm), periplasmatic
   ATP [cytosol] + H2O [cytosol] + methanesulfonate [periplasm] -> ADP [cytosol] + H+ [cytosol] + methanesulfonate [cytosol] + phosphate [cytosol]

786. Transport of Thf, Extracellular , periplasmatic
   5-Methyltetrahydrofolate [cytosol] -> 5-Methyltetrahydrofolate [periplasm]

787. Metronidazole Beta-D-Glucuronide diffusion extracellular to periplasm
   Metronidazole Beta-D-Glucuronide [extracellular space] <-> Metronidazole Beta-D-Glucuronide [periplasm]

788. Glucuronate transport in via proton symport Metronidazole Beta-D-Glucuronide, periplasmatic
   H+ [periplasm] + Metronidazole Beta-D-Glucuronide [periplasm] -> H+ [cytosol] + Metronidazole Beta-D-Glucuronide [cytosol]

789. beta-glucuronidase reaction product export Metronidazole, periplasmatic
   Metronidazole [cytosol] -> Metronidazole [periplasm]

790. Metronidazole diffusion extracellular to periplasm
   Metronidazole [extracellular space] <-> Metronidazole [periplasm]

791. Sodium diffusion extracellular to periplasm
   Sodium [extracellular space] <-> Sodium [periplasm]

792. Nicotinic acid transport by proton symport reversible, periplasmatic
   H+ [cytosol] + Nicotinate [cytosol] <-> H+ [periplasm] + Nicotinate [periplasm]

793. Nicotinate diffusion extracellular to periplasm
   Nicotinate [extracellular space] <-> Nicotinate [periplasm]

794. Sodium Proton Antiporter (H:Na Is 1:1), periplasmatic
   H+ [periplasm] + Sodium [cytosol] <-> H+ [cytosol] + Sodium [periplasm]

795. Nicotinamide transport by proton symport reversible, periplasmatic
   H+ [cytosol] + Nicotinamide [cytosol] <-> H+ [periplasm] + Nicotinamide [periplasm]

796. Nicotinamide diffusion extracellular to periplasm
   Nicotinamide [extracellular space] <-> Nicotinamide [periplasm]

797. Nitrosochloramphenicol diffusion extracellular to periplasm
   Nitrosochloramphenicol [extracellular space] <-> Nitrosochloramphenicol [periplasm]

798. Transport of Ammonium ion, periplasmatic
   Ammonium [periplasm] <-> Ammonium [cytosol]

799. Ammonium diffusion extracellular to periplasm
   Ammonium [extracellular space] <-> Ammonium [periplasm]

800. NMN diffusion extracellular to periplasm
   NMN [extracellular space] <-> NMN [periplasm]

801. NMN permease, periplasmatic
   NMN [periplasm] -> NMN [cytosol]

802. Nitrite diffusion extracellular to periplasm
   Nitrite [extracellular space] <-> Nitrite [periplasm]

803. nitrite transport in via proton symport, irreversible, periplasmatic
   H+ [periplasm] + Nitrite [periplasm] -> H+ [cytosol] + Nitrite [cytosol]

804. nitrate transport in via nitrite antiport, periplasmatic
   Nitrite [cytosol] + Nitrate [periplasm] -> Nitrite [periplasm] + Nitrate [cytosol]

805. Nitrate diffusion extracellular to periplasm
   Nitrate [extracellular space] <-> Nitrate [periplasm]

806. nitrate transport via ABC system, periplasmatic, EC 3.6.3.26
   ATP [cytosol] + H2O [cytosol] + Nitrate [periplasm] -> ADP [cytosol] + H+ [cytosol] + Nitrate [cytosol] + phosphate [cytosol]

807. nitrate transport in via proton symport, periplasmatic
   H+ [periplasm] + Nitrate [periplasm] -> H+ [cytosol] + Nitrate [cytosol]

808. Nisoldipine (M5) Glucuronide diffusion extracellular to periplasm
   Nisoldipine (M5) Glucuronide [extracellular space] <-> Nisoldipine (M5) Glucuronide [periplasm]

809. Glucuronate transport in via proton symport Nisoldipine (M5) Glucuronide, periplasmatic
   H+ [periplasm] + Nisoldipine (M5) Glucuronide [periplasm] -> H+ [cytosol] + Nisoldipine (M5) Glucuronide [cytosol]

810. beta-glucuronidase reaction product export Nisoldipine (M5), periplasmatic
   Nisoldipine (M5) [cytosol] -> Nisoldipine (M5) [periplasm]

811. Nisoldipine (M5) diffusion extracellular to periplasm
   Nisoldipine (M5) [extracellular space] <-> Nisoldipine (M5) [periplasm]

812. Norverapamil Glucuronide diffusion extracellular to periplasm
   Norverapamil Glucuronide [extracellular space] <-> Norverapamil Glucuronide [periplasm]

813. Glucuronate transport in via proton symport Norverapamil Glucuronide, periplasmatic
   H+ [periplasm] + Norverapamil Glucuronide [periplasm] -> H+ [cytosol] + Norverapamil Glucuronide [cytosol]

814. Norverapamil diffusion extracellular to periplasm
   Norverapamil [extracellular space] <-> Norverapamil [periplasm]

815. Nitrazepam, Benzalin, Neozepam diffusion extracellular to periplasm
   Nitrazepam, Benzalin, Neozepam [extracellular space] <-> Nitrazepam, Benzalin, Neozepam [periplasm]

816. N-Hydroxylated Phenacetin Glucuronide diffusion extracellular to periplasm
   N-Hydroxylated Phenacetin Glucuronide [extracellular space] <-> N-Hydroxylated Phenacetin Glucuronide [periplasm]

817. Glucuronate transport in via proton symport N-Hydroxylated Phenacetin Glucuronide, periplasmatic
   N-Hydroxylated Phenacetin Glucuronide [periplasm] + H+ [periplasm] -> N-Hydroxylated Phenacetin Glucuronide [cytosol] + H+ [cytosol]

818. beta-glucuronidase reaction product export N-Hydroxylated Phenacetin, periplasmatic
   N-Hydroxylated Phenacetin [cytosol] -> N-Hydroxylated Phenacetin [periplasm]

819. N-Hydroxylated Phenacetin diffusion extracellular to periplasm
   N-Hydroxylated Phenacetin [extracellular space] <-> N-Hydroxylated Phenacetin [periplasm]

820. O2 transport in via diffusion, periplasmatic
   O2 [periplasm] -> O2 [cytosol]

821. O2 diffusion extracellular to periplasm
   O2 [extracellular space] <-> O2 [periplasm]

822. octadecanoate (n-C18:0) diffusion extracellular to periplasm
   octadecanoate (n-C18:0) [extracellular space] <-> octadecanoate (n-C18:0) [periplasm]

823. Octadecanoate transport via proton symport, periplasmatic
   H+ [periplasm] + octadecanoate (n-C18:0) [periplasm] -> H+ [cytosol] + octadecanoate (n-C18:0) [cytosol]

824. O-Desmethylepigalantamine Glucuronide diffusion extracellular to periplasm
   O-Desmethylepigalantamine Glucuronide [extracellular space] <-> O-Desmethylepigalantamine Glucuronide [periplasm]

825. Glucuronate transport in via proton symport O-Desmethylepigalantamine Glucuronide, periplasmatic
   H+ [periplasm] + O-Desmethylepigalantamine Glucuronide [periplasm] -> H+ [cytosol] + O-Desmethylepigalantamine Glucuronide [cytosol]

826. beta-glucuronidase reaction product export O-Desmethylepigalantamine, periplasmatic
   O-Desmethylepigalantamine [cytosol] -> O-Desmethylepigalantamine [periplasm]

827. O-Desmethylepigalantamine diffusion extracellular to periplasm
   O-Desmethylepigalantamine [extracellular space] <-> O-Desmethylepigalantamine [periplasm]

828. O-Desmethylgalantamine Glucuronide diffusion extracellular to periplasm
   O-Desmethylgalantamine Glucuronide [extracellular space] <-> O-Desmethylgalantamine Glucuronide [periplasm]

829. Glucuronate transport in via proton symport O-Desmethylgalantamine Glucuronide, periplasmatic
   H+ [periplasm] + O-Desmethylgalantamine Glucuronide [periplasm] -> H+ [cytosol] + O-Desmethylgalantamine Glucuronide [cytosol]

830. beta-glucuronidase reaction product export O-Desmethylgalantamine, periplasmatic
   O-Desmethylgalantamine [cytosol] -> O-Desmethylgalantamine [periplasm]

831. O-Desmethylgalantamine diffusion extracellular to periplasm
   O-Desmethylgalantamine [extracellular space] <-> O-Desmethylgalantamine [periplasm]

832. Etravarine Monohydroxylated Glucuronide (M7) diffusion extracellular to periplasm
   Etravarine Monohydroxylated Glucuronide (M7) [extracellular space] <-> Etravarine Monohydroxylated Glucuronide (M7) [periplasm]

833. Glucuronate transport in via proton symport Etravarine Monohydroxylated Glucuronide (M7), periplasmatic
   H+ [periplasm] + Etravarine Monohydroxylated Glucuronide (M7) [periplasm] -> H+ [cytosol] + Etravarine Monohydroxylated Glucuronide (M7) [cytosol]

834. beta-glucuronidase reaction product export Etravarine Monohydroxylated (M1  M2  M3), periplasmatic
   Etravarine Monohydroxylated (M1, M2, M3) [cytosol] -> Etravarine Monohydroxylated (M1, M2, M3) [periplasm]

835. Etravarine Monohydroxylated (M1, M2, M3) diffusion extracellular to periplasm
   Etravarine Monohydroxylated (M1, M2, M3) [extracellular space] <-> Etravarine Monohydroxylated (M1, M2, M3) [periplasm]

836. Phenobarbital O-Glucuronide diffusion extracellular to periplasm
   Phenobarbital O-Glucuronide [extracellular space] <-> Phenobarbital O-Glucuronide [periplasm]

837. Glucuronate transport in via proton symport Phenobarbital O-Glucuronide, periplasmatic
   H+ [periplasm] + Phenobarbital O-Glucuronide [periplasm] -> H+ [cytosol] + Phenobarbital O-Glucuronide [cytosol]

838. beta-glucuronidase reaction product export P-Hydroxyphenobarbital, periplasmatic
   P-Hydroxyphenobarbital [cytosol] -> P-Hydroxyphenobarbital [periplasm]

839. P-Hydroxyphenobarbital diffusion extracellular to periplasm
   P-Hydroxyphenobarbital [extracellular space] <-> P-Hydroxyphenobarbital [periplasm]

840. Oxalate secretion by diffusion, periplasmatic
   oxalate(2-) [cytosol] -> oxalate(2-) [periplasm]

841. oxalate(2-) diffusion extracellular to periplasm
   oxalate(2-) [extracellular space] <-> oxalate(2-) [periplasm]

842. phenylacetate diffusion extracellular to periplasm
   phenylacetate [extracellular space] <-> phenylacetate [periplasm]

843. phenylacetate transport in via proton symporter, periplasmatic
   H+ [periplasm] + phenylacetate [periplasm] <-> H+ [cytosol] + phenylacetate [cytosol]

844. Lead diffusion extracellular to periplasm
   Lead [extracellular space] <-> Lead [periplasm]

845. Lead (Pb+2) ABC transporter, periplasmatic
   ATP [cytosol] + H2O [cytosol] + Lead [cytosol] -> ADP [cytosol] + H+ [cytosol] + Lead [periplasm] + phosphate [cytosol]

846. p-Cresol diffusion extracellular to periplasm
   p-Cresol [extracellular space] <-> p-Cresol [periplasm]

847. p-cresol transport via proton symport, periplasmatic
   H+ [periplasm] + p-Cresol [periplasm] <-> H+ [cytosol] + p-Cresol [cytosol]

848. Protoheme diffusion extracellular to periplasm
   Protoheme [extracellular space] <-> Protoheme [periplasm]

849. Heme transport via ABC system, periplasmatic
   ATP [cytosol] + H2O [cytosol] + Protoheme [periplasm] -> ADP [cytosol] + H+ [cytosol] + Protoheme [cytosol] + phosphate [cytosol]

850. L-phenylalanine diffusion extracellular to periplasm
   L-phenylalanine [extracellular space] <-> L-phenylalanine [periplasm]

851. L-phenylalanine transport via proton symport, periplasmatic
   H+ [periplasm] + L-phenylalanine [periplasm] -> H+ [cytosol] + L-phenylalanine [cytosol]

852. Transport of L-Phenylalanine  via Diffusion, periplasmatic
   L-phenylalanine [periplasm] <-> L-phenylalanine [cytosol]

853. 3-(3-Hydroxyphenyl)Propionate Glucuronide diffusion extracellular to periplasm
   3-(3-Hydroxyphenyl)Propionate Glucuronide [extracellular space] <-> 3-(3-Hydroxyphenyl)Propionate Glucuronide [periplasm]

854. Glucuronate transport in via proton symport 3-(3-Hydroxyphenyl)Propionate Glucuronide, periplasmatic
   H+ [periplasm] + 3-(3-Hydroxyphenyl)Propionate Glucuronide [periplasm] -> H+ [cytosol] + 3-(3-Hydroxyphenyl)Propionate Glucuronide [cytosol]

855. beta-glucuronidase reaction product export 3-(3-hydroxyphenyl)propionate, periplasmatic
   p-hydroxyphenylpropionic acid [cytosol] -> p-hydroxyphenylpropionic acid [periplasm]

856. p-hydroxyphenylpropionic acid diffusion extracellular to periplasm
   p-hydroxyphenylpropionic acid [extracellular space] <-> p-hydroxyphenylpropionic acid [periplasm]

857. Phenacetin Glucuronide diffusion extracellular to periplasm
   Phenacetin Glucuronide [extracellular space] <-> Phenacetin Glucuronide [periplasm]

858. Glucuronate transport in via proton symport Phenacetin Glucuronide, periplasmatic
   H+ [periplasm] + Phenacetin Glucuronide [periplasm] -> H+ [cytosol] + Phenacetin Glucuronide [cytosol]

859. Pimelate diffusion extracellular to periplasm
   Pimelate [extracellular space] <-> Pimelate [periplasm]

860. pimelate transport via diffusion, reversible, periplasmatic
   Pimelate [periplasm] <-> Pimelate [cytosol]

861. phosphate transport via ABC system, periplasmatic
   ATP [cytosol] + H2O [cytosol] + phosphate [periplasm] -> ADP [cytosol] + H+ [cytosol] + 2 phosphate [cytosol]

862. PIt6b irreversible, periplasmatic
   H+ [periplasm] + phosphate [periplasm] -> H+ [cytosol] + phosphate [cytosol]

863. PIt7ir, periplasmatic
   3 Sodium [periplasm] + phosphate [periplasm] -> 3 Sodium [cytosol] + phosphate [cytosol]

864. hydrogenphosphate diffusion extracellular to periplasm
   phosphate [extracellular space] <-> phosphate [periplasm]

865. (R)-Pantothenate diffusion extracellular to periplasm
   (R)-Pantothenate [extracellular space] <-> (R)-Pantothenate [periplasm]

866. Pantothenate sodium symporter, periplasmatic
   Sodium [periplasm] + (R)-Pantothenate [periplasm] -> Sodium [cytosol] + (R)-Pantothenate [cytosol]

867. Propionate transport via proton symport reversible, periplasmatic
   H+ [cytosol] + Propionate [cytosol] <-> H+ [periplasm] + Propionate [periplasm]

868. propionate diffusion extracellular to periplasm
   Propionate [extracellular space] <-> Propionate [periplasm]

869. Diphosphate exporter, periplasmatic
   Diphosphate [cytosol] -> Diphosphate [periplasm]

870. Diphosphate diffusion extracellular to periplasm
   Diphosphate [extracellular space] <-> Diphosphate [periplasm]

871. Phenylpropanoate diffusion extracellular to periplasm
   Phenylpropanoate [extracellular space] <-> Phenylpropanoate [periplasm]

872. 3-phenylpropionate transport via proton symport, reversible, periplasmatic
   H+ [periplasm] + Phenylpropanoate [periplasm] <-> H+ [cytosol] + Phenylpropanoate [cytosol]

873. Probenecid Acyl Beta-D-Glucuronide diffusion extracellular to periplasm
   Probenecid Acyl Beta-D-Glucuronide [extracellular space] <-> Probenecid Acyl Beta-D-Glucuronide [periplasm]

874. Glucuronate transport in via proton symport Probenecid Acyl Beta-D-Glucuronide, periplasmatic
   H+ [periplasm] + Probenecid Acyl Beta-D-Glucuronide [periplasm] -> H+ [cytosol] + Probenecid Acyl Beta-D-Glucuronide [cytosol]

875. beta-glucuronidase reaction product export Probenecid, periplasmatic
   Probenecid [cytosol] -> Probenecid [periplasm]

876. Probenecid diffusion extracellular to periplasm
   Probenecid [extracellular space] <-> Probenecid [periplasm]

877. Prontosil Glucuronide diffusion extracellular to periplasm
   Prontosil Glucuronide [extracellular space] <-> Prontosil Glucuronide [periplasm]

878. Glucuronate transport in via proton symport Prontosil Glucuronide, periplasmatic
   H+ [periplasm] + Prontosil Glucuronide [periplasm] -> H+ [cytosol] + Prontosil Glucuronide [cytosol]

879. beta-glucuronidase reaction product export Prontosil, periplasmatic
   Prontosil [cytosol] -> Prontosil [periplasm]

880. Prontosil diffusion extracellular to periplasm
   Prontosil [extracellular space] <-> Prontosil [periplasm]

881. Propranolol Glucuronide diffusion extracellular to periplasm
   Propranolol Glucuronide [extracellular space] <-> Propranolol Glucuronide [periplasm]

882. Glucuronate transport in via proton symport Propranolol Glucuronide, periplasmatic
   H+ [periplasm] + Propranolol Glucuronide [periplasm] -> H+ [cytosol] + Propranolol Glucuronide [cytosol]

883. beta-glucuronidase reaction product export Propranolol, periplasmatic
   Propranolol [cytosol] -> Propranolol [periplasm]

884. Propranolol diffusion extracellular to periplasm
   Propranolol [extracellular space] <-> Propranolol [periplasm]

885. L-proline diffusion extracellular to periplasm
   L-proline [extracellular space] <-> L-proline [periplasm]

886. Transport of Proline via Pat4, periplasmatic
   L-proline [periplasm] <-> L-proline [cytosol]

887. L-proline transport via ABC system, periplasmatic
   ATP [cytosol] + H2O [cytosol] + L-proline [periplasm] -> ADP [cytosol] + H+ [cytosol] + phosphate [cytosol] + L-proline [cytosol]

888. L proline transport in via proton symport, periplasmatic
   H+ [periplasm] + L-proline [periplasm] -> H+ [cytosol] + L-proline [cytosol]

889. Na+/Proline-L Symporter, periplasmatic
   Sodium [periplasm] + L-proline [periplasm] -> Sodium [cytosol] + L-proline [cytosol]

890. Paroxetine Mii Glucuronide diffusion extracellular to periplasm
   Paroxetine Mii Glucuronide [extracellular space] <-> Paroxetine Mii Glucuronide [periplasm]

891. Glucuronate transport in via proton symport Paroxetine Mii Glucuronide, periplasmatic
   H+ [periplasm] + Paroxetine Mii Glucuronide [periplasm] -> H+ [cytosol] + Paroxetine Mii Glucuronide [cytosol]

892. beta-glucuronidase reaction product export Paroxetine Mii, periplasmatic
   Paroxetine Mii [cytosol] -> Paroxetine Mii [periplasm]

893. Paroxetine Mii diffusion extracellular to periplasm
   Paroxetine Mii [extracellular space] <-> Paroxetine Mii [periplasm]

894. Paroxetine Mi Glucuronide diffusion extracellular to periplasm
   Paroxetine Mi Glucuronide [extracellular space] <-> Paroxetine Mi Glucuronide [periplasm]

895. Glucuronate transport in via proton symport Paroxetine Mi Glucuronide, periplasmatic
   H+ [periplasm] + Paroxetine Mi Glucuronide [periplasm] -> H+ [cytosol] + Paroxetine Mi Glucuronide [cytosol]

896. beta-glucuronidase reaction product export Paroxetine Mi, periplasmatic
   Paroxetine Mi [cytosol] -> Paroxetine Mi [periplasm]

897. Paroxetine Mi diffusion extracellular to periplasm
   Paroxetine Mi [extracellular space] <-> Paroxetine Mi [periplasm]

898. pitavastatin-glucuronide diffusion extracellular to periplasm
   pitavastatin-glucuronide [extracellular space] <-> pitavastatin-glucuronide [periplasm]

899. Glucuronate transport in via proton symport pitavastatin-glucuronide, periplasmatic
   H+ [periplasm] + pitavastatin-glucuronide [periplasm] -> H+ [cytosol] + pitavastatin-glucuronide [cytosol]

900. beta-glucuronidase reaction product export pitavastatin, periplasmatic
   pitavastatin [cytosol] -> pitavastatin [periplasm]

901. pitavastatin diffusion extracellular to periplasm
   pitavastatin [extracellular space] <-> pitavastatin [periplasm]

902. pravastatin glucuronide diffusion extracellular to periplasm
   pravastatin glucuronide [extracellular space] <-> pravastatin glucuronide [periplasm]

903. Glucuronate transport in via proton symport pravastatin glucuronide, periplasmatic
   H+ [periplasm] + pravastatin glucuronide [periplasm] -> H+ [cytosol] + pravastatin glucuronide [cytosol]

904. beta-glucuronidase reaction product export pravastatin, periplasmatic
   pravastatin [cytosol] -> pravastatin [periplasm]

905. pravastatin diffusion extracellular to periplasm
   pravastatin [extracellular space] <-> pravastatin [periplasm]

906. Pyridoxamine diffusion extracellular to periplasm
   Pyridoxamine [extracellular space] <-> Pyridoxamine [periplasm]

907. Pyridoxamine transport via ECF transporter, periplasmatic
   ATP [cytosol] + H2O [cytosol] + Pyridoxamine [periplasm] -> ADP [cytosol] + H+ [cytosol] + phosphate [cytosol] + Pyridoxamine [cytosol]

908. Pyridoxine diffusion extracellular to periplasm
   Pyridoxine [extracellular space] <-> Pyridoxine [periplasm]

909. Pyridoxine transport via ECF transporter, periplasmatic
   ATP [cytosol] + H2O [cytosol] + Pyridoxine [periplasm] -> ADP [cytosol] + H+ [cytosol] + phosphate [cytosol] + Pyridoxine [cytosol]

910. Pyridoxal diffusion extracellular to periplasm
   Pyridoxal [extracellular space] <-> Pyridoxal [periplasm]

911. Pyridoxal transport via ECF transporter, periplasmatic
   ATP [cytosol] + H2O [cytosol] + Pyridoxal [periplasm] -> ADP [cytosol] + H+ [cytosol] + phosphate [cytosol] + Pyridoxal [cytosol]

912. Lactam N-Glucuronide Of R406 diffusion extracellular to periplasm
   Lactam N-Glucuronide Of R406 [extracellular space] <-> Lactam N-Glucuronide Of R406 [periplasm]

913. Glucuronate transport in via proton symport Lactam N-Glucuronide Of R406, periplasmatic
   H+ [periplasm] + Lactam N-Glucuronide Of R406 [periplasm] -> H+ [cytosol] + Lactam N-Glucuronide Of R406 [cytosol]

914. beta-glucuronidase reaction product export R406, periplasmatic
   R406 [cytosol] -> R406 [periplasm]

915. R406 diffusion extracellular to periplasm
   R406 [extracellular space] <-> R406 [periplasm]

916. Glucuronide R529 diffusion extracellular to periplasm
   Glucuronide R529 [extracellular space] <-> Glucuronide R529 [periplasm]

917. Glucuronate transport in via proton symport Glucuronide R529, periplasmatic
   H+ [periplasm] + Glucuronide R529 [periplasm] -> H+ [cytosol] + Glucuronide R529 [cytosol]

918. beta-glucuronidase reaction product export R529, periplasmatic
   R529 [cytosol] -> R529 [periplasm]

919. R529 diffusion extracellular to periplasm
   R529 [extracellular space] <-> R529 [periplasm]

920. R788 (Fostamatinib) diffusion extracellular to periplasm
   R788 (Fostamatinib) [extracellular space] <-> R788 (Fostamatinib) [periplasm]

921. regorafenib-N-?î?Ö-glucuronide diffusion extracellular to periplasm
   regorafenib-N-ß-glucuronide [extracellular space] <-> regorafenib-N-ß-glucuronide [periplasm]

922. Glucuronate transport in via proton symport regorafenib-glucuronide, periplasmatic
   H+ [periplasm] + regorafenib-N-ß-glucuronide [periplasm] -> H+ [cytosol] + regorafenib-N-ß-glucuronide [cytosol]

923. beta-glucuronidase reaction product export regorafenib, periplasmatic
   Regorafenib [cytosol] -> Regorafenib [periplasm]

924. Regorafenib diffusion extracellular to periplasm
   Regorafenib [extracellular space] <-> Regorafenib [periplasm]

925. Repaglinide Acyl-Beta-D-Glucuronide diffusion extracellular to periplasm
   Repaglinide Acyl-Beta-D-Glucuronide [extracellular space] <-> Repaglinide Acyl-Beta-D-Glucuronide [periplasm]

926. Glucuronate transport in via proton symport Repaglinide Acyl-Beta-D-Glucuronide, periplasmatic
   H+ [periplasm] + Repaglinide Acyl-Beta-D-Glucuronide [periplasm] -> H+ [cytosol] + Repaglinide Acyl-Beta-D-Glucuronide [cytosol]

927. beta-glucuronidase reaction product export Repaglinide, periplasmatic
   Repaglinide [cytosol] -> Repaglinide [periplasm]

928. Repaglinide diffusion extracellular to periplasm
   Repaglinide [extracellular space] <-> Repaglinide [periplasm]

929. Riboflavin diffusion extracellular to periplasm
   Riboflavin [extracellular space] <-> Riboflavin [periplasm]

930. riboflavin transport in via proton symport reversible, periplasmatic
   H+ [periplasm] + Riboflavin [periplasm] <-> H+ [cytosol] + Riboflavin [cytosol]

931. D-ribose diffusion extracellular to periplasm
   D-ribose [extracellular space] <-> D-ribose [periplasm]

932. D-ribose transport via ABC system, periplasmatic, EC 3.6.3.17
   ATP [cytosol] + H2O [cytosol] + D-ribose [periplasm] -> ADP [cytosol] + H+ [cytosol] + phosphate [cytosol] + D-ribose [cytosol]

933. D-ribose transport out via ABC system, periplasmatic
   ATP [cytosol] + H2O [cytosol] + D-ribose [cytosol] -> ADP [cytosol] + H+ [cytosol] + phosphate [cytosol] + D-ribose [periplasm]

934. L-Rhamnose diffusion extracellular to periplasm
   L-Rhamnose [extracellular space] <-> L-Rhamnose [periplasm]

935. L-rhamnose transport via proton symport, periplasmatic
   H+ [periplasm] + L-Rhamnose [periplasm] <-> H+ [cytosol] + L-Rhamnose [cytosol]

936. SKF 104557 Carbamyl Glucuronide diffusion extracellular to periplasm
   SKF 104557 Carbamyl Glucuronide [extracellular space] <-> SKF 104557 Carbamyl Glucuronide [periplasm]

937. Glucuronate transport in via proton symport SKF 104557 Carbamyl Glucuronide, periplasmatic
   H+ [periplasm] + SKF 104557 Carbamyl Glucuronide [periplasm] -> H+ [cytosol] + SKF 104557 Carbamyl Glucuronide [cytosol]

938. beta-glucuronidase reaction product export SKF 104557  (N-Despropyl Ropinirole), periplasmatic
   SKF 104557 (N-Despropyl Ropinirole) [cytosol] -> SKF 104557 (N-Despropyl Ropinirole) [periplasm]